One subsystem of Post-synaptic neuron GSMM (SchroederLabWSU/ecMMU1868-TPS), a genome-scale metabolic model of Mus musculus: 1421 reactions and 65 genes (part 6 of 11).

668. Oxidation of simvastatin to 6-exomethylene lactone form
   H+ [endoplasmic_reticulum] + NADPH [endoplasmic_reticulum] + Oxygen [endoplasmic_reticulum] + 10.2836 prot_Q91W87 [cytoplasm] + simvastatin lactone form [endoplasmic_reticulum] -> 6'-exomethylene-simvastatin-lactone form [endoplasmic_reticulum] + 2 H2O [endoplasmic_reticulum] + NADP+ [endoplasmic_reticulum]
   Genes: Cyp2d22

669. Oxidation of simvastatin to 6-exomethylene lactone form
   H+ [endoplasmic_reticulum] + NADPH [endoplasmic_reticulum] + Oxygen [endoplasmic_reticulum] + 0.526455 prot_Q3UW87 [cytoplasm] + simvastatin lactone form [endoplasmic_reticulum] -> 6'-exomethylene-simvastatin-lactone form [endoplasmic_reticulum] + 2 H2O [endoplasmic_reticulum] + NADP+ [endoplasmic_reticulum]
   Genes: Cyp3a13

670. Oxidation of simvastatin to 6-exomethylene lactone form
   H+ [endoplasmic_reticulum] + NADPH [endoplasmic_reticulum] + Oxygen [endoplasmic_reticulum] + 0.357375 prot_Q2KHL4 [cytoplasm] + simvastatin lactone form [endoplasmic_reticulum] -> 6'-exomethylene-simvastatin-lactone form [endoplasmic_reticulum] + 2 H2O [endoplasmic_reticulum] + NADP+ [endoplasmic_reticulum]
   Genes: Cyp3a16

671. Oxidation of simvastatin to 6-exomethylene lactone form
   H+ [endoplasmic_reticulum] + NADPH [endoplasmic_reticulum] + Oxygen [endoplasmic_reticulum] + 3.34191 prot_Q9EQW4 [cytoplasm] + simvastatin lactone form [endoplasmic_reticulum] -> 6'-exomethylene-simvastatin-lactone form [endoplasmic_reticulum] + 2 H2O [endoplasmic_reticulum] + NADP+ [endoplasmic_reticulum]
   Genes: Cyp3a44

672. Oxidation of simvastatin to 6-exomethylene lactone form
   H+ [endoplasmic_reticulum] + NADPH [endoplasmic_reticulum] + Oxygen [endoplasmic_reticulum] + 0.304686 prot_Q3UEN8 [cytoplasm] + simvastatin lactone form [endoplasmic_reticulum] -> 6'-exomethylene-simvastatin-lactone form [endoplasmic_reticulum] + 2 H2O [endoplasmic_reticulum] + NADP+ [endoplasmic_reticulum]
   Genes: Cyp3a11

673. Oxidation of simvastatin to 6-exomethylene lactone form
   H+ [endoplasmic_reticulum] + NADPH [endoplasmic_reticulum] + Oxygen [endoplasmic_reticulum] + 0.228801 prot_A0A0G2JE14 [cytoplasm] + simvastatin lactone form [endoplasmic_reticulum] -> 6'-exomethylene-simvastatin-lactone form [endoplasmic_reticulum] + 2 H2O [endoplasmic_reticulum] + NADP+ [endoplasmic_reticulum]
   Genes: Cyp3a59

674. Oxidation of simvastatin to 6-exomethylene lactone form
   H+ [endoplasmic_reticulum] + NADPH [endoplasmic_reticulum] + Oxygen [endoplasmic_reticulum] + 1.23229 prot_D3YYZ0 [cytoplasm] + simvastatin lactone form [endoplasmic_reticulum] -> 6'-exomethylene-simvastatin-lactone form [endoplasmic_reticulum] + 2 H2O [endoplasmic_reticulum] + NADP+ [endoplasmic_reticulum]
   Genes: Cyp3a57

675. Oxidation of simvastatin to 6-exomethylene lactone form
   H+ [endoplasmic_reticulum] + NADPH [endoplasmic_reticulum] + Oxygen [endoplasmic_reticulum] + 0.224103 prot_Q9JMA7 [cytoplasm] + simvastatin lactone form [endoplasmic_reticulum] -> 6'-exomethylene-simvastatin-lactone form [endoplasmic_reticulum] + 2 H2O [endoplasmic_reticulum] + NADP+ [endoplasmic_reticulum]
   Genes: Cyp3a41b

676. Oxidation of simvastatin to 6-exomethylene lactone form
   H+ [endoplasmic_reticulum] + NADPH [endoplasmic_reticulum] + Oxygen [endoplasmic_reticulum] + 0.131597 prot_Q9JMA7 [cytoplasm] + simvastatin lactone form [endoplasmic_reticulum] -> 6'-exomethylene-simvastatin-lactone form [endoplasmic_reticulum] + 2 H2O [endoplasmic_reticulum] + NADP+ [endoplasmic_reticulum]
   Genes: Cyp3a41a

677. SMVitr (reversible)
   simvastatin lactone form [endoplasmic_reticulum] -> simvastatin lactone form [cytoplasm]

678. Efflux of simvastatin by P-gp from the enterocytes into lumen
   ATP [cytoplasm] + H2O [cytoplasm] + 0.670853 prot_A0A0G2JF49 [cytoplasm] + simvastatin lactone form [cytoplasm] -> ADP [cytoplasm] + H+ [cytoplasm] + Orthophosphate [cytoplasm] + simvastatin lactone form [extracellular]
   Genes: Abcb1b

679. Uptake of simvastatin by enterocytes
   simvastatin lactone form [extracellular] -> simvastatin lactone form [cytoplasm]

680. Uptake of simvastatin by enterocytes (reversible)
   simvastatin lactone form [cytoplasm] -> simvastatin lactone form [extracellular]

681. Glucuronidation of the open acid form of simvastatin
   0.0116487 prot_Q63886 [cytoplasm] + simvastatin dihydroxy acid form [endoplasmic_reticulum] + Uridine-5'-Diphosphate-Glucuronate [endoplasmic_reticulum] -> simvastatin-acyl-glucuronide [endoplasmic_reticulum] + Uridine Diphosphate [endoplasmic_reticulum]
   Genes: Ugt1a1

682. Beta-glucuronidation of simvastatin-acyl-glucuronide to simvastatin dihydroxy acid form
   H2O [endoplasmic_reticulum] + 0.103049 prot_P12265 [cytoplasm] + simvastatin-acyl-glucuronide [endoplasmic_reticulum] -> D-Glucuronate [endoplasmic_reticulum] + H+ [endoplasmic_reticulum] + simvastatin dihydroxy acid form [endoplasmic_reticulum]
   Genes: Gusb

683. Glucuronidation of the open acid form of simvastatin
   0.0116948 prot_P70691 [cytoplasm] + simvastatin dihydroxy acid form [endoplasmic_reticulum] + Uridine-5'-Diphosphate-Glucuronate [endoplasmic_reticulum] -> simvastatin-acyl-glucuronide [endoplasmic_reticulum] + Uridine Diphosphate [endoplasmic_reticulum]
   Genes: Ugt1a2

684. Spontaneous conversion of glucuronide to lactone form of simvastatin
   0.910841 prot_standard [cytoplasm] + simvastatin-acyl-glucuronide [endoplasmic_reticulum] -> D-Glucuronate [endoplasmic_reticulum] + simvastatin lactone form [endoplasmic_reticulum]

685. Efflux of rosuvastatin by BCRP from the enterocytes into lumen
   ATP [cytoplasm] + H2O [cytoplasm] + 1.23715 prot_A0A0N4SWA2 [cytoplasm] + rosuvastatin [cytoplasm] -> ADP [cytoplasm] + H+ [cytoplasm] + Orthophosphate [cytoplasm] + rosuvastatin [extracellular]
   Genes: Abcg2

686. Exit of rosuvastatin into hepatic vein (reversible)
   rosuvastatin [extracellular] -> rosuvastatin [cytoplasm]

687. RSVitr
   rosuvastatin [cytoplasm] -> rosuvastatin [endoplasmic_reticulum]

688. Glucuronidation of rosuvastatin in hepatocytes
   0.910841 prot_standard [cytoplasm] + rosuvastatin [endoplasmic_reticulum] + 2 Uridine-5'-Diphosphate-Glucuronate [endoplasmic_reticulum] -> rosuvastatin-glucuronide [endoplasmic_reticulum] + 2 Uridine Diphosphate [endoplasmic_reticulum]

689. Spontaneous conversion to rosuvastatin-5S-lactone in hepatocytes
   0.910841 prot_standard [cytoplasm] + rosuvastatin-glucuronide [endoplasmic_reticulum] -> 2 D-Glucuronate [endoplasmic_reticulum] + rosuvastatin-5S-lactone [endoplasmic_reticulum]

690. RSVLACitr (reversible)
   rosuvastatin-5S-lactone [endoplasmic_reticulum] -> rosuvastatin-5S-lactone [cytoplasm]

691. RSVLACitr
   rosuvastatin-5S-lactone [cytoplasm] -> rosuvastatin-5S-lactone [endoplasmic_reticulum]

692. Efflux of rosuvastatin-5S-lactone into bile
   ATP [cytoplasm] + H2O [cytoplasm] + 0.694844 prot_A0A0N4SWA2 [cytoplasm] + rosuvastatin-5S-lactone [cytoplasm] -> ADP [cytoplasm] + H+ [cytoplasm] + Orthophosphate [cytoplasm] + rosuvastatin-5S-lactone [extracellular]
   Genes: Abcg2

693. Conversion of lactone to open acid form of rosuvastatin
   2 H2O + 1.55739 prot_Q99JS7 + rosuvastatin-5S-lactone -> 2 H+ + rosuvastatin  (cytoplasm)
   Genes: Pon3

694. Exit of rosuvastatin into hepatic vein
   rosuvastatin [cytoplasm] -> rosuvastatin [extracellular]

695. Beta-glucuronidase of rosuvastatin-glucuronide in hepatocytes
   2 H2O [endoplasmic_reticulum] + 0.910841 prot_standard [cytoplasm] + rosuvastatin-glucuronide [endoplasmic_reticulum] -> 2 D-Glucuronate [endoplasmic_reticulum] + 2 H+ [endoplasmic_reticulum] + rosuvastatin [endoplasmic_reticulum]

696. RSVitr (reversible)
   rosuvastatin [endoplasmic_reticulum] -> rosuvastatin [cytoplasm]

697. Isomerization of pravastatin to 3-alpha-iso-pravastatin in hepatocytes
   0.910841 prot_standard + pravastatin -> 3-alpha-iso-pravastatin  (cytoplasm)

698. Isomerization of pravastatin to 6-epi-pravastatin in hepatocytes
   0.910841 prot_standard + pravastatin -> 6-epipravastatin  (cytoplasm)

699. Pravastatin efflux into lumen for excretion into feces
   ATP [cytoplasm] + H2O [cytoplasm] + 8.18952 prot_Q9JL42 [cytoplasm] + pravastatin [cytoplasm] -> ADP [cytoplasm] + H+ [cytoplasm] + Orthophosphate [cytoplasm] + pravastatin [extracellular]
   Genes: Abcc2

700. Uptake of pravastatin by enterocytes via proton coupled mechanism
   H+ [extracellular] + pravastatin [extracellular] -> H+ [cytoplasm] + pravastatin [cytoplasm]

701. Pravastatin efflux into lumen for excretion into feces
   ATP [cytoplasm] + H2O [cytoplasm] + 3.24758 prot_A0A0N4SWA2 [cytoplasm] + pravastatin [cytoplasm] -> ADP [cytoplasm] + H+ [cytoplasm] + Orthophosphate [cytoplasm] + pravastatin [extracellular]
   Genes: Abcg2

702. Pravastatin exit into portal blood (reversible)
   pravastatin [extracellular] -> pravastatin [cytoplasm]

703. Uptake of pravastatin by enterocytes via proton coupled mechanism (reversible)
   H+ [cytoplasm] + pravastatin [cytoplasm] -> H+ [extracellular] + pravastatin [extracellular]

704. PVSitr
   pravastatin [cytoplasm] -> pravastatin [endoplasmic_reticulum]

705. Conversion of pravastatin to 3-alpha-5-beta-dihydroxy pravastatin in entercoytes
   H+ [endoplasmic_reticulum] + 2 NADPH [endoplasmic_reticulum] + 2 Oxygen [endoplasmic_reticulum] + 0.13059 prot_D3Z707 [cytoplasm] + pravastatin [endoplasmic_reticulum] -> 3'-alpha,5'beta-dihydroxy-pravastatin / 3'-alpha5'beta6'beta-trihydroxy pravastatin [endoplasmic_reticulum] + 2 H2O [endoplasmic_reticulum] + 2 NADP+ [endoplasmic_reticulum]
   Genes: Cyp3a25

706. Conversion of pravastatin to 3-alpha-5-beta-dihydroxy pravastatin in entercoytes
   H+ [endoplasmic_reticulum] + 2 NADPH [endoplasmic_reticulum] + 2 Oxygen [endoplasmic_reticulum] + 0.526455 prot_Q3UW87 [cytoplasm] + pravastatin [endoplasmic_reticulum] -> 3'-alpha,5'beta-dihydroxy-pravastatin / 3'-alpha5'beta6'beta-trihydroxy pravastatin [endoplasmic_reticulum] + 2 H2O [endoplasmic_reticulum] + 2 NADP+ [endoplasmic_reticulum]
   Genes: Cyp3a13

707. Conversion of pravastatin to 3-alpha-5-beta-dihydroxy pravastatin in entercoytes
   H+ [endoplasmic_reticulum] + 2 NADPH [endoplasmic_reticulum] + 2 Oxygen [endoplasmic_reticulum] + 0.357375 prot_Q2KHL4 [cytoplasm] + pravastatin [endoplasmic_reticulum] -> 3'-alpha,5'beta-dihydroxy-pravastatin / 3'-alpha5'beta6'beta-trihydroxy pravastatin [endoplasmic_reticulum] + 2 H2O [endoplasmic_reticulum] + 2 NADP+ [endoplasmic_reticulum]
   Genes: Cyp3a16

708. Conversion of pravastatin to 3-alpha-5-beta-dihydroxy pravastatin in entercoytes
   H+ [endoplasmic_reticulum] + 2 NADPH [endoplasmic_reticulum] + 2 Oxygen [endoplasmic_reticulum] + 3.34191 prot_Q9EQW4 [cytoplasm] + pravastatin [endoplasmic_reticulum] -> 3'-alpha,5'beta-dihydroxy-pravastatin / 3'-alpha5'beta6'beta-trihydroxy pravastatin [endoplasmic_reticulum] + 2 H2O [endoplasmic_reticulum] + 2 NADP+ [endoplasmic_reticulum]
   Genes: Cyp3a44

709. Conversion of pravastatin to 3-alpha-5-beta-dihydroxy pravastatin in entercoytes
   H+ [endoplasmic_reticulum] + 2 NADPH [endoplasmic_reticulum] + 2 Oxygen [endoplasmic_reticulum] + 0.304686 prot_Q3UEN8 [cytoplasm] + pravastatin [endoplasmic_reticulum] -> 3'-alpha,5'beta-dihydroxy-pravastatin / 3'-alpha5'beta6'beta-trihydroxy pravastatin [endoplasmic_reticulum] + 2 H2O [endoplasmic_reticulum] + 2 NADP+ [endoplasmic_reticulum]
   Genes: Cyp3a11

710. Conversion of pravastatin to 3-alpha-5-beta-dihydroxy pravastatin in entercoytes
   H+ [endoplasmic_reticulum] + 2 NADPH [endoplasmic_reticulum] + 2 Oxygen [endoplasmic_reticulum] + 0.228801 prot_A0A0G2JE14 [cytoplasm] + pravastatin [endoplasmic_reticulum] -> 3'-alpha,5'beta-dihydroxy-pravastatin / 3'-alpha5'beta6'beta-trihydroxy pravastatin [endoplasmic_reticulum] + 2 H2O [endoplasmic_reticulum] + 2 NADP+ [endoplasmic_reticulum]
   Genes: Cyp3a59

711. Conversion of pravastatin to 3-alpha-5-beta-dihydroxy pravastatin in entercoytes
   H+ [endoplasmic_reticulum] + 2 NADPH [endoplasmic_reticulum] + 2 Oxygen [endoplasmic_reticulum] + 1.23229 prot_D3YYZ0 [cytoplasm] + pravastatin [endoplasmic_reticulum] -> 3'-alpha,5'beta-dihydroxy-pravastatin / 3'-alpha5'beta6'beta-trihydroxy pravastatin [endoplasmic_reticulum] + 2 H2O [endoplasmic_reticulum] + 2 NADP+ [endoplasmic_reticulum]
   Genes: Cyp3a57

712. Conversion of pravastatin to 3-alpha-5-beta-dihydroxy pravastatin in entercoytes
   H+ [endoplasmic_reticulum] + 2 NADPH [endoplasmic_reticulum] + 2 Oxygen [endoplasmic_reticulum] + 0.224103 prot_Q9JMA7 [cytoplasm] + pravastatin [endoplasmic_reticulum] -> 3'-alpha,5'beta-dihydroxy-pravastatin / 3'-alpha5'beta6'beta-trihydroxy pravastatin [endoplasmic_reticulum] + 2 H2O [endoplasmic_reticulum] + 2 NADP+ [endoplasmic_reticulum]
   Genes: Cyp3a41b

713. Oxidation of pravastatin to 3-hydroxy pravastatin in hepatocytes
   H+ [endoplasmic_reticulum] + NADPH [endoplasmic_reticulum] + Oxygen [endoplasmic_reticulum] + 0.13059 prot_D3Z707 [cytoplasm] + pravastatin [endoplasmic_reticulum] -> 3'-S-hydroxy-pravastatin [endoplasmic_reticulum] + H2O [endoplasmic_reticulum] + NADP+ [endoplasmic_reticulum]
   Genes: Cyp3a25

714. Oxidation of pravastatin to 3-hydroxy pravastatin in hepatocytes
   H+ [endoplasmic_reticulum] + NADPH [endoplasmic_reticulum] + Oxygen [endoplasmic_reticulum] + 86.0407 prot_Q99N16 [cytoplasm] + pravastatin [endoplasmic_reticulum] -> 3'-S-hydroxy-pravastatin [endoplasmic_reticulum] + H2O [endoplasmic_reticulum] + NADP+ [endoplasmic_reticulum]
   Genes: Cyp4f18

715. Oxidation of pravastatin to 3-hydroxy pravastatin in hepatocytes
   H+ [endoplasmic_reticulum] + NADPH [endoplasmic_reticulum] + Oxygen [endoplasmic_reticulum] + 0.526455 prot_Q3UW87 [cytoplasm] + pravastatin [endoplasmic_reticulum] -> 3'-S-hydroxy-pravastatin [endoplasmic_reticulum] + H2O [endoplasmic_reticulum] + NADP+ [endoplasmic_reticulum]
   Genes: Cyp3a13

716. Oxidation of pravastatin to 3-hydroxy pravastatin in hepatocytes
   H+ [endoplasmic_reticulum] + NADPH [endoplasmic_reticulum] + Oxygen [endoplasmic_reticulum] + 0.357375 prot_Q2KHL4 [cytoplasm] + pravastatin [endoplasmic_reticulum] -> 3'-S-hydroxy-pravastatin [endoplasmic_reticulum] + H2O [endoplasmic_reticulum] + NADP+ [endoplasmic_reticulum]
   Genes: Cyp3a16

717. Oxidation of pravastatin to 3-hydroxy pravastatin in hepatocytes
   H+ [endoplasmic_reticulum] + NADPH [endoplasmic_reticulum] + Oxygen [endoplasmic_reticulum] + 3.34191 prot_Q9EQW4 [cytoplasm] + pravastatin [endoplasmic_reticulum] -> 3'-S-hydroxy-pravastatin [endoplasmic_reticulum] + H2O [endoplasmic_reticulum] + NADP+ [endoplasmic_reticulum]
   Genes: Cyp3a44

718. Oxidation of pravastatin to 3-hydroxy pravastatin in hepatocytes
   H+ [endoplasmic_reticulum] + NADPH [endoplasmic_reticulum] + Oxygen [endoplasmic_reticulum] + 0.304686 prot_Q3UEN8 [cytoplasm] + pravastatin [endoplasmic_reticulum] -> 3'-S-hydroxy-pravastatin [endoplasmic_reticulum] + H2O [endoplasmic_reticulum] + NADP+ [endoplasmic_reticulum]
   Genes: Cyp3a11

719. Oxidation of pravastatin to 3-hydroxy pravastatin in hepatocytes
   H+ [endoplasmic_reticulum] + NADPH [endoplasmic_reticulum] + Oxygen [endoplasmic_reticulum] + 0.228801 prot_A0A0G2JE14 [cytoplasm] + pravastatin [endoplasmic_reticulum] -> 3'-S-hydroxy-pravastatin [endoplasmic_reticulum] + H2O [endoplasmic_reticulum] + NADP+ [endoplasmic_reticulum]
   Genes: Cyp3a59

720. Oxidation of pravastatin to 3-hydroxy pravastatin in hepatocytes
   H+ [endoplasmic_reticulum] + NADPH [endoplasmic_reticulum] + Oxygen [endoplasmic_reticulum] + 1.23229 prot_D3YYZ0 [cytoplasm] + pravastatin [endoplasmic_reticulum] -> 3'-S-hydroxy-pravastatin [endoplasmic_reticulum] + H2O [endoplasmic_reticulum] + NADP+ [endoplasmic_reticulum]
   Genes: Cyp3a57

721. Oxidation of pravastatin to 3-hydroxy pravastatin in hepatocytes
   H+ [endoplasmic_reticulum] + NADPH [endoplasmic_reticulum] + Oxygen [endoplasmic_reticulum] + 0.224103 prot_Q9JMA7 [cytoplasm] + pravastatin [endoplasmic_reticulum] -> 3'-S-hydroxy-pravastatin [endoplasmic_reticulum] + H2O [endoplasmic_reticulum] + NADP+ [endoplasmic_reticulum]
   Genes: Cyp3a41b

722. Oxidation of pravastatin to 3-hydroxy pravastatin in hepatocytes
   H+ [endoplasmic_reticulum] + NADPH [endoplasmic_reticulum] + Oxygen [endoplasmic_reticulum] + 38.9534 prot_Q99N19 [cytoplasm] + pravastatin [endoplasmic_reticulum] -> 3'-S-hydroxy-pravastatin [endoplasmic_reticulum] + H2O [endoplasmic_reticulum] + NADP+ [endoplasmic_reticulum]
   Genes: Cyp4f13

723. Glucuronidation of pravastatin in hepatocytes
   0.910841 prot_standard [cytoplasm] + pravastatin [endoplasmic_reticulum] + Uridine-5'-Diphosphate-Glucuronate [endoplasmic_reticulum] -> H+ [endoplasmic_reticulum] + pravastatin glucuronide [endoplasmic_reticulum] + Uridine Diphosphate [endoplasmic_reticulum]

724. PVSGLUCitr
   pravastatin glucuronide [endoplasmic_reticulum] -> pravastatin glucuronide [cytoplasm]

725. PVSGLUCitr (reversible)
   pravastatin glucuronide [cytoplasm] -> pravastatin glucuronide [endoplasmic_reticulum]

726. Efflux of pravastatin glucuronide into bile
   ATP [cytoplasm] + H2O [cytoplasm] + 10.0781 prot_Q9JL42 [cytoplasm] + pravastatin glucuronide [cytoplasm] -> ADP [cytoplasm] + H+ [cytoplasm] + Orthophosphate [cytoplasm] + pravastatin glucuronide [extracellular]
   Genes: Abcc2

727. Exit of pravastatin glucuronide into hepatic vein (reversible)
   pravastatin glucuronide [extracellular] -> pravastatin glucuronide [cytoplasm]

728. Efflux of pravastatin glucuronide into bile
   ATP [cytoplasm] + H2O [cytoplasm] + 4.48543 prot_A0A0N4SWA2 [cytoplasm] + pravastatin glucuronide [cytoplasm] -> ADP [cytoplasm] + H+ [cytoplasm] + Orthophosphate [cytoplasm] + pravastatin glucuronide [extracellular]
   Genes: Abcg2

729. Efflux of pravastatin glucuronide into bile
   ATP [cytoplasm] + H2O [cytoplasm] + 868.621 prot_Q9JL39 [cytoplasm] + pravastatin glucuronide [cytoplasm] -> ADP [cytoplasm] + H+ [cytoplasm] + Orthophosphate [cytoplasm] + pravastatin glucuronide [extracellular]
   Genes: Abcb11

730. Exit of pravastatin glucuronide into hepatic vein
   pravastatin glucuronide [cytoplasm] -> pravastatin glucuronide [extracellular]

731. PVSitr (reversible)
   pravastatin [endoplasmic_reticulum] -> pravastatin [cytoplasm]

732. Pravastatin exit into portal blood
   pravastatin [cytoplasm] -> pravastatin [extracellular]

733. Formation of triol metabolite of pravastatin in hepatocytes
   2 H+ [endoplasmic_reticulum] + 2 NADPH [endoplasmic_reticulum] + 2 Oxygen [endoplasmic_reticulum] + 0.13059 prot_D3Z707 [cytoplasm] + pravastatin [endoplasmic_reticulum] -> Hydrogen Peroxide [endoplasmic_reticulum] + 2 NADP+ [endoplasmic_reticulum] + triol metabolite of pravastatin [endoplasmic_reticulum]
   Genes: Cyp3a25

734. Oxidation of triol metabolite to 3-keto-5,6,-dihydroxy-pravastatin in hepatocytes
   H+ [endoplasmic_reticulum] + NADPH [endoplasmic_reticulum] + Oxygen [endoplasmic_reticulum] + 0.13059 prot_D3Z707 [cytoplasm] + triol metabolite of pravastatin [endoplasmic_reticulum] -> 3-keto-5,6,-dihydroxy-pravastatin [endoplasmic_reticulum] + 2 H2O [endoplasmic_reticulum] + NADP+ [endoplasmic_reticulum]
   Genes: Cyp3a25

735. 56DHPVSitr
   3-keto-5,6,-dihydroxy-pravastatin [endoplasmic_reticulum] -> 3-keto-5,6,-dihydroxy-pravastatin [cytoplasm]

736. 56DHPVSitr (reversible)
   3-keto-5,6,-dihydroxy-pravastatin [cytoplasm] -> 3-keto-5,6,-dihydroxy-pravastatin [endoplasmic_reticulum]

737. Efflux of 3-keto-5,6,-dihydroxy-pravastatin into bile
   3-keto-5,6,-dihydroxy-pravastatin [cytoplasm] + ATP [cytoplasm] + H2O [cytoplasm] + 0.312993 prot_Q9JL42 [cytoplasm] -> 3-keto-5,6,-dihydroxy-pravastatin [extracellular] + ADP [cytoplasm] + H+ [cytoplasm] + Orthophosphate [cytoplasm]
   Genes: Abcc2

738. Exit of 3-keto-5,6,-dihydroxy-pravastatin into hepatic vein (reversible)
   3-keto-5,6,-dihydroxy-pravastatin [extracellular] -> 3-keto-5,6,-dihydroxy-pravastatin [cytoplasm]

739. Efflux of 3-keto-5,6,-dihydroxy-pravastatin into bile
   3-keto-5,6,-dihydroxy-pravastatin [cytoplasm] + ATP [cytoplasm] + H2O [cytoplasm] + 0.519734 prot_A0A0N4SWA2 [cytoplasm] -> 3-keto-5,6,-dihydroxy-pravastatin [extracellular] + ADP [cytoplasm] + H+ [cytoplasm] + Orthophosphate [cytoplasm]
   Genes: Abcg2

740. Efflux of 3-keto-5,6,-dihydroxy-pravastatin into bile
   3-keto-5,6,-dihydroxy-pravastatin [cytoplasm] + ATP [cytoplasm] + H2O [cytoplasm] + 0.252205 prot_Q9JL39 [cytoplasm] -> 3-keto-5,6,-dihydroxy-pravastatin [extracellular] + ADP [cytoplasm] + H+ [cytoplasm] + Orthophosphate [cytoplasm]
   Genes: Abcb11

741. Exit of 3-keto-5,6,-dihydroxy-pravastatin into hepatic vein
   3-keto-5,6,-dihydroxy-pravastatin [cytoplasm] -> 3-keto-5,6,-dihydroxy-pravastatin [extracellular]

742. Oxidation of triol metabolite to 3-keto-5,6,-dihydroxy-pravastatin in hepatocytes
   H+ [endoplasmic_reticulum] + NADPH [endoplasmic_reticulum] + Oxygen [endoplasmic_reticulum] + 0.526455 prot_Q3UW87 [cytoplasm] + triol metabolite of pravastatin [endoplasmic_reticulum] -> 3-keto-5,6,-dihydroxy-pravastatin [endoplasmic_reticulum] + 2 H2O [endoplasmic_reticulum] + NADP+ [endoplasmic_reticulum]
   Genes: Cyp3a13

743. Oxidation of triol metabolite to 3-keto-5,6,-dihydroxy-pravastatin in hepatocytes
   H+ [endoplasmic_reticulum] + NADPH [endoplasmic_reticulum] + Oxygen [endoplasmic_reticulum] + 0.357375 prot_Q2KHL4 [cytoplasm] + triol metabolite of pravastatin [endoplasmic_reticulum] -> 3-keto-5,6,-dihydroxy-pravastatin [endoplasmic_reticulum] + 2 H2O [endoplasmic_reticulum] + NADP+ [endoplasmic_reticulum]
   Genes: Cyp3a16

744. Oxidation of triol metabolite to 3-keto-5,6,-dihydroxy-pravastatin in hepatocytes
   H+ [endoplasmic_reticulum] + NADPH [endoplasmic_reticulum] + Oxygen [endoplasmic_reticulum] + 3.34191 prot_Q9EQW4 [cytoplasm] + triol metabolite of pravastatin [endoplasmic_reticulum] -> 3-keto-5,6,-dihydroxy-pravastatin [endoplasmic_reticulum] + 2 H2O [endoplasmic_reticulum] + NADP+ [endoplasmic_reticulum]
   Genes: Cyp3a44

745. Oxidation of triol metabolite to 3-keto-5,6,-dihydroxy-pravastatin in hepatocytes
   H+ [endoplasmic_reticulum] + NADPH [endoplasmic_reticulum] + Oxygen [endoplasmic_reticulum] + 0.304686 prot_Q3UEN8 [cytoplasm] + triol metabolite of pravastatin [endoplasmic_reticulum] -> 3-keto-5,6,-dihydroxy-pravastatin [endoplasmic_reticulum] + 2 H2O [endoplasmic_reticulum] + NADP+ [endoplasmic_reticulum]
   Genes: Cyp3a11

746. Oxidation of triol metabolite to 3-keto-5,6,-dihydroxy-pravastatin in hepatocytes
   H+ [endoplasmic_reticulum] + NADPH [endoplasmic_reticulum] + Oxygen [endoplasmic_reticulum] + 0.228801 prot_A0A0G2JE14 [cytoplasm] + triol metabolite of pravastatin [endoplasmic_reticulum] -> 3-keto-5,6,-dihydroxy-pravastatin [endoplasmic_reticulum] + 2 H2O [endoplasmic_reticulum] + NADP+ [endoplasmic_reticulum]
   Genes: Cyp3a59

747. Oxidation of triol metabolite to 3-keto-5,6,-dihydroxy-pravastatin in hepatocytes
   H+ [endoplasmic_reticulum] + NADPH [endoplasmic_reticulum] + Oxygen [endoplasmic_reticulum] + 1.23229 prot_D3YYZ0 [cytoplasm] + triol metabolite of pravastatin [endoplasmic_reticulum] -> 3-keto-5,6,-dihydroxy-pravastatin [endoplasmic_reticulum] + 2 H2O [endoplasmic_reticulum] + NADP+ [endoplasmic_reticulum]
   Genes: Cyp3a57

748. Oxidation of triol metabolite to 3-keto-5,6,-dihydroxy-pravastatin in hepatocytes
   H+ [endoplasmic_reticulum] + NADPH [endoplasmic_reticulum] + Oxygen [endoplasmic_reticulum] + 0.224103 prot_Q9JMA7 [cytoplasm] + triol metabolite of pravastatin [endoplasmic_reticulum] -> 3-keto-5,6,-dihydroxy-pravastatin [endoplasmic_reticulum] + 2 H2O [endoplasmic_reticulum] + NADP+ [endoplasmic_reticulum]
   Genes: Cyp3a41b

749. TRIPVSitr
   triol metabolite of pravastatin [endoplasmic_reticulum] -> triol metabolite of pravastatin [cytoplasm]

750. TRIPVSitr (reversible)
   triol metabolite of pravastatin [cytoplasm] -> triol metabolite of pravastatin [endoplasmic_reticulum]

751. Efflux of triol metabolite of pravastatin into bile
   ATP [cytoplasm] + H2O [cytoplasm] + 0.312993 prot_Q9JL42 [cytoplasm] + triol metabolite of pravastatin [cytoplasm] -> ADP [cytoplasm] + H+ [cytoplasm] + Orthophosphate [cytoplasm] + triol metabolite of pravastatin [extracellular]
   Genes: Abcc2

752. Exit of triol metabolite of pravastatin into hepatic vein (reversible)
   triol metabolite of pravastatin [extracellular] -> triol metabolite of pravastatin [cytoplasm]

753. Efflux of triol metabolite of pravastatin into bile
   ATP [cytoplasm] + H2O [cytoplasm] + 0.519734 prot_A0A0N4SWA2 [cytoplasm] + triol metabolite of pravastatin [cytoplasm] -> ADP [cytoplasm] + H+ [cytoplasm] + Orthophosphate [cytoplasm] + triol metabolite of pravastatin [extracellular]
   Genes: Abcg2

754. Efflux of triol metabolite of pravastatin into bile
   ATP [cytoplasm] + H2O [cytoplasm] + 0.252205 prot_Q9JL39 [cytoplasm] + triol metabolite of pravastatin [cytoplasm] -> ADP [cytoplasm] + H+ [cytoplasm] + Orthophosphate [cytoplasm] + triol metabolite of pravastatin [extracellular]
   Genes: Abcb11

755. Exit of triol metabolite of pravastatin into hepatic vein
   triol metabolite of pravastatin [cytoplasm] -> triol metabolite of pravastatin [extracellular]

756. Formation of triol metabolite of pravastatin in hepatocytes
   2 H+ [endoplasmic_reticulum] + 2 NADPH [endoplasmic_reticulum] + 2 Oxygen [endoplasmic_reticulum] + 0.526455 prot_Q3UW87 [cytoplasm] + pravastatin [endoplasmic_reticulum] -> Hydrogen Peroxide [endoplasmic_reticulum] + 2 NADP+ [endoplasmic_reticulum] + triol metabolite of pravastatin [endoplasmic_reticulum]
   Genes: Cyp3a13

757. Formation of triol metabolite of pravastatin in hepatocytes
   2 H+ [endoplasmic_reticulum] + 2 NADPH [endoplasmic_reticulum] + 2 Oxygen [endoplasmic_reticulum] + 0.357375 prot_Q2KHL4 [cytoplasm] + pravastatin [endoplasmic_reticulum] -> Hydrogen Peroxide [endoplasmic_reticulum] + 2 NADP+ [endoplasmic_reticulum] + triol metabolite of pravastatin [endoplasmic_reticulum]
   Genes: Cyp3a16

758. Formation of triol metabolite of pravastatin in hepatocytes
   2 H+ [endoplasmic_reticulum] + 2 NADPH [endoplasmic_reticulum] + 2 Oxygen [endoplasmic_reticulum] + 3.34191 prot_Q9EQW4 [cytoplasm] + pravastatin [endoplasmic_reticulum] -> Hydrogen Peroxide [endoplasmic_reticulum] + 2 NADP+ [endoplasmic_reticulum] + triol metabolite of pravastatin [endoplasmic_reticulum]
   Genes: Cyp3a44

759. Formation of triol metabolite of pravastatin in hepatocytes
   2 H+ [endoplasmic_reticulum] + 2 NADPH [endoplasmic_reticulum] + 2 Oxygen [endoplasmic_reticulum] + 0.304686 prot_Q3UEN8 [cytoplasm] + pravastatin [endoplasmic_reticulum] -> Hydrogen Peroxide [endoplasmic_reticulum] + 2 NADP+ [endoplasmic_reticulum] + triol metabolite of pravastatin [endoplasmic_reticulum]
   Genes: Cyp3a11

760. Formation of triol metabolite of pravastatin in hepatocytes
   2 H+ [endoplasmic_reticulum] + 2 NADPH [endoplasmic_reticulum] + 2 Oxygen [endoplasmic_reticulum] + 0.228801 prot_A0A0G2JE14 [cytoplasm] + pravastatin [endoplasmic_reticulum] -> Hydrogen Peroxide [endoplasmic_reticulum] + 2 NADP+ [endoplasmic_reticulum] + triol metabolite of pravastatin [endoplasmic_reticulum]
   Genes: Cyp3a59

761. Formation of triol metabolite of pravastatin in hepatocytes
   2 H+ [endoplasmic_reticulum] + 2 NADPH [endoplasmic_reticulum] + 2 Oxygen [endoplasmic_reticulum] + 1.23229 prot_D3YYZ0 [cytoplasm] + pravastatin [endoplasmic_reticulum] -> Hydrogen Peroxide [endoplasmic_reticulum] + 2 NADP+ [endoplasmic_reticulum] + triol metabolite of pravastatin [endoplasmic_reticulum]
   Genes: Cyp3a57

762. Formation of triol metabolite of pravastatin in hepatocytes
   2 H+ [endoplasmic_reticulum] + 2 NADPH [endoplasmic_reticulum] + 2 Oxygen [endoplasmic_reticulum] + 0.224103 prot_Q9JMA7 [cytoplasm] + pravastatin [endoplasmic_reticulum] -> Hydrogen Peroxide [endoplasmic_reticulum] + 2 NADP+ [endoplasmic_reticulum] + triol metabolite of pravastatin [endoplasmic_reticulum]
   Genes: Cyp3a41b

763. Efflux of pitavastatin by BCRP from the enterocytes into lumen
   ATP [cytoplasm] + H2O [cytoplasm] + 9.2481 prot_A0A0N4SWA2 [cytoplasm] + pitavastatin [cytoplasm] -> ADP [cytoplasm] + H+ [cytoplasm] + Orthophosphate [cytoplasm] + pitavastatin [extracellular]
   Genes: Abcg2

764. Efflux of pitavastatin from enterocytes into portal blood (reversible)
   pitavastatin [extracellular] -> pitavastatin [cytoplasm]

765. PTVSTitr
   pitavastatin [cytoplasm] -> pitavastatin [endoplasmic_reticulum]

766. Glucuronidation of pitavastatin in hepatocytes
   0.0116487 prot_Q63886 [cytoplasm] + pitavastatin [endoplasmic_reticulum] + 2 Uridine-5'-Diphosphate-Glucuronate [endoplasmic_reticulum] -> pitavastatin-glucuronide [endoplasmic_reticulum] + 2 Uridine Diphosphate [endoplasmic_reticulum]
   Genes: Ugt1a1

767. Spontaneous conversion of glucuronide to lactone form of pitavastatin in hepatocytes
   0.910841 prot_standard [cytoplasm] + pitavastatin-glucuronide [endoplasmic_reticulum] -> 2 D-Glucuronate [endoplasmic_reticulum] + pitavastatin-lactone [endoplasmic_reticulum]

768. PTVSTLACitr
   pitavastatin-lactone [endoplasmic_reticulum] -> pitavastatin-lactone [cytoplasm]

769. PTVSTLACitr (reversible)
   pitavastatin-lactone [cytoplasm] -> pitavastatin-lactone [endoplasmic_reticulum]

770. Hydrolysis of latone to free acid form of pitavastatin in hepatocytes
   2 H2O [endoplasmic_reticulum] + 1.55739 prot_Q99JS7 [cytoplasm] + pitavastatin-lactone [endoplasmic_reticulum] -> 2 H+ [endoplasmic_reticulum] + pitavastatin [endoplasmic_reticulum]
   Genes: Pon3

771. Glucuronidation of pitavastatin in hepatocytes
   0.0116948 prot_P70691 [cytoplasm] + pitavastatin [endoplasmic_reticulum] + 2 Uridine-5'-Diphosphate-Glucuronate [endoplasmic_reticulum] -> pitavastatin-glucuronide [endoplasmic_reticulum] + 2 Uridine Diphosphate [endoplasmic_reticulum]
   Genes: Ugt1a2

772. Glucuronidation of pitavastatin in hepatocytes
   0.0117464 prot_Q3UEI8 [cytoplasm] + pitavastatin [endoplasmic_reticulum] + 2 Uridine-5'-Diphosphate-Glucuronate [endoplasmic_reticulum] -> pitavastatin-glucuronide [endoplasmic_reticulum] + 2 Uridine Diphosphate [endoplasmic_reticulum]
   Genes: Ugt2b35

773. Glucuronidation of pitavastatin in hepatocytes
   0.0113713 prot_B7ZP03 [cytoplasm] + pitavastatin [endoplasmic_reticulum] + 2 Uridine-5'-Diphosphate-Glucuronate [endoplasmic_reticulum] -> pitavastatin-glucuronide [endoplasmic_reticulum] + 2 Uridine Diphosphate [endoplasmic_reticulum]
   Genes: Ugt2b36

774. Glucuronidation of pitavastatin in hepatocytes
   0.0116537 prot_B2RT14 [cytoplasm] + pitavastatin [endoplasmic_reticulum] + 2 Uridine-5'-Diphosphate-Glucuronate [endoplasmic_reticulum] -> pitavastatin-glucuronide [endoplasmic_reticulum] + 2 Uridine Diphosphate [endoplasmic_reticulum]
   Genes: Ugt1a5

775. Glucuronidation of pitavastatin in hepatocytes
   0.0035425 prot_D3YZE6 [cytoplasm] + pitavastatin [endoplasmic_reticulum] + 2 Uridine-5'-Diphosphate-Glucuronate [endoplasmic_reticulum] -> pitavastatin-glucuronide [endoplasmic_reticulum] + 2 Uridine Diphosphate [endoplasmic_reticulum]
   Genes: Ugt1a6a

776. Glucuronidation of pitavastatin in hepatocytes
   16.8822 prot_D6RH94 [cytoplasm] + pitavastatin [endoplasmic_reticulum] + 2 Uridine-5'-Diphosphate-Glucuronate [endoplasmic_reticulum] -> pitavastatin-glucuronide [endoplasmic_reticulum] + 2 Uridine Diphosphate [endoplasmic_reticulum]
   Genes: Ugt1a7c

777. Glucuronidation of pitavastatin in hepatocytes
   0.0117348 prot_K9J7B2 [cytoplasm] + pitavastatin [endoplasmic_reticulum] + 2 Uridine-5'-Diphosphate-Glucuronate [endoplasmic_reticulum] -> pitavastatin-glucuronide [endoplasmic_reticulum] + 2 Uridine Diphosphate [endoplasmic_reticulum]
   Genes: Ugt1a6b

778. Oxidation of pitavastatin to pitavastatin-M13 in hepatocytes
   H+ [endoplasmic_reticulum] + NADPH [endoplasmic_reticulum] + 2 Oxygen [endoplasmic_reticulum] + 288.067 prot_D6RJ25 [cytoplasm] + pitavastatin [endoplasmic_reticulum] -> Hydrogen Peroxide [endoplasmic_reticulum] + NADP+ [endoplasmic_reticulum] + pitavastatin-M13 [endoplasmic_reticulum]
   Genes: Cyp2c66

779. PTVSTM13itr
   pitavastatin-M13 [endoplasmic_reticulum] -> pitavastatin-M13 [cytoplasm]

780. PTVSTM13itr (reversible)
   pitavastatin-M13 [cytoplasm] -> pitavastatin-M13 [endoplasmic_reticulum]

781. PTVSTM13te
   pitavastatin-M13 [cytoplasm] -> pitavastatin-M13 [extracellular]

782. PTVSTM13te (reversible)
   pitavastatin-M13 [extracellular] -> pitavastatin-M13 [cytoplasm]

783. Oxidation of pitavastatin to pitavastatin-M13 in hepatocytes
   H+ [endoplasmic_reticulum] + NADPH [endoplasmic_reticulum] + 2 Oxygen [endoplasmic_reticulum] + 0.127567 prot_Q148B1 [cytoplasm] + pitavastatin [endoplasmic_reticulum] -> Hydrogen Peroxide [endoplasmic_reticulum] + NADP+ [endoplasmic_reticulum] + pitavastatin-M13 [endoplasmic_reticulum]
   Genes: Cyp2c65

784. Oxidation of pitavastatin to pitavastatin-M13 in hepatocytes
   H+ [endoplasmic_reticulum] + NADPH [endoplasmic_reticulum] + 2 Oxygen [endoplasmic_reticulum] + 0.127608 prot_P56655 [cytoplasm] + pitavastatin [endoplasmic_reticulum] -> Hydrogen Peroxide [endoplasmic_reticulum] + NADP+ [endoplasmic_reticulum] + pitavastatin-M13 [endoplasmic_reticulum]
   Genes: Cyp2c38

785. Oxidation of pitavastatin to pitavastatin-M13 in hepatocytes
   H+ [endoplasmic_reticulum] + NADPH [endoplasmic_reticulum] + 2 Oxygen [endoplasmic_reticulum] + 0.126443 prot_Q64458 [cytoplasm] + pitavastatin [endoplasmic_reticulum] -> Hydrogen Peroxide [endoplasmic_reticulum] + NADP+ [endoplasmic_reticulum] + pitavastatin-M13 [endoplasmic_reticulum]
   Genes: Cyp2c29

786. Oxidation of pitavastatin to pitavastatin-M13 in hepatocytes
   H+ [endoplasmic_reticulum] + NADPH [endoplasmic_reticulum] + 2 Oxygen [endoplasmic_reticulum] + 0.126695 prot_P56656 [cytoplasm] + pitavastatin [endoplasmic_reticulum] -> Hydrogen Peroxide [endoplasmic_reticulum] + NADP+ [endoplasmic_reticulum] + pitavastatin-M13 [endoplasmic_reticulum]
   Genes: Cyp2c39

787. Oxidation of pitavastatin to pitavastatin-M3 in hepatocytes
   Oxygen [endoplasmic_reticulum] + 25.3203 prot_D3Z707 [cytoplasm] + pitavastatin [endoplasmic_reticulum] -> 2 H2O [endoplasmic_reticulum] + pitavastatin-M3 [endoplasmic_reticulum]
   Genes: Cyp3a25

788. PTVSTM3itr (reversible)
   pitavastatin-M3 [endoplasmic_reticulum] -> pitavastatin-M3 [cytoplasm]

789. Efflux of pitavastatin-M3 into bile
   ATP [cytoplasm] + H2O [cytoplasm] + 0.519734 prot_A0A0N4SWA2 [cytoplasm] + pitavastatin-M3 [cytoplasm] -> ADP [cytoplasm] + H+ [cytoplasm] + Orthophosphate [cytoplasm] + pitavastatin-M3 [extracellular]
   Genes: Abcg2

790. PTVSTM3itr
   pitavastatin-M3 [cytoplasm] -> pitavastatin-M3 [endoplasmic_reticulum]

791. Oxidation of pitavastatin to pitavastatin-M3 in hepatocytes
   Oxygen [endoplasmic_reticulum] + 51.5494 prot_Q3UW87 [cytoplasm] + pitavastatin [endoplasmic_reticulum] -> 2 H2O [endoplasmic_reticulum] + pitavastatin-M3 [endoplasmic_reticulum]
   Genes: Cyp3a13

792. Oxidation of pitavastatin to pitavastatin-M3 in hepatocytes
   Oxygen [endoplasmic_reticulum] + 27.904 prot_Q2KHL4 [cytoplasm] + pitavastatin [endoplasmic_reticulum] -> 2 H2O [endoplasmic_reticulum] + pitavastatin-M3 [endoplasmic_reticulum]
   Genes: Cyp3a16

793. Oxidation of pitavastatin to pitavastatin-M3 in hepatocytes
   Oxygen [endoplasmic_reticulum] + 13.6443 prot_Q9EQW4 [cytoplasm] + pitavastatin [endoplasmic_reticulum] -> 2 H2O [endoplasmic_reticulum] + pitavastatin-M3 [endoplasmic_reticulum]
   Genes: Cyp3a44

794. Oxidation of pitavastatin to pitavastatin-M3 in hepatocytes
   Oxygen [endoplasmic_reticulum] + 32.3682 prot_Q3UEN8 [cytoplasm] + pitavastatin [endoplasmic_reticulum] -> 2 H2O [endoplasmic_reticulum] + pitavastatin-M3 [endoplasmic_reticulum]
   Genes: Cyp3a11

795. Oxidation of pitavastatin to pitavastatin-M3 in hepatocytes
   Oxygen [endoplasmic_reticulum] + 106.725 prot_A0A0G2JE14 [cytoplasm] + pitavastatin [endoplasmic_reticulum] -> 2 H2O [endoplasmic_reticulum] + pitavastatin-M3 [endoplasmic_reticulum]
   Genes: Cyp3a59

796. Oxidation of pitavastatin to pitavastatin-M3 in hepatocytes
   Oxygen [endoplasmic_reticulum] + 99.4666 prot_D3YYZ0 [cytoplasm] + pitavastatin [endoplasmic_reticulum] -> 2 H2O [endoplasmic_reticulum] + pitavastatin-M3 [endoplasmic_reticulum]
   Genes: Cyp3a57

797. Oxidation of pitavastatin to pitavastatin-M3 in hepatocytes
   Oxygen [endoplasmic_reticulum] + 13.3639 prot_Q9JMA7 [cytoplasm] + pitavastatin [endoplasmic_reticulum] -> 2 H2O [endoplasmic_reticulum] + pitavastatin-M3 [endoplasmic_reticulum]
   Genes: Cyp3a41b

798. PTVSTitr (reversible)
   pitavastatin [endoplasmic_reticulum] -> pitavastatin [cytoplasm]

799. Efflux of pitavastatin from enterocytes into portal blood
   pitavastatin [cytoplasm] -> pitavastatin [extracellular]

800. Exit of pravastatin-lactone into hepatic vein
   pitavastatin-lactone [cytoplasm] -> pitavastatin-lactone [extracellular]

801. Exit of pravastatin-lactone into hepatic vein (reversible)
   pitavastatin-lactone [extracellular] -> pitavastatin-lactone [cytoplasm]

802. TLACFVSitr
   trans-lactone-fluvastatin [endoplasmic_reticulum] -> trans-lactone-fluvastatin [cytoplasm]

803. TLACFVSitr (reversible)
   trans-lactone-fluvastatin [cytoplasm] -> trans-lactone-fluvastatin [endoplasmic_reticulum]

804. Exit of trans-lactone-fluvastatin into hepatic vein for excretion in urine
   trans-lactone-fluvastatin [cytoplasm] -> trans-lactone-fluvastatin [extracellular]

805. Exit of trans-lactone-fluvastatin into hepatic vein for excretion in urine (reversible)
   trans-lactone-fluvastatin [extracellular] -> trans-lactone-fluvastatin [cytoplasm]

806. Glucuronidation of atorvastatin to atorvastatin acyl glucuronide (G2) in hepatocytes
   atorvastatin-acid [endoplasmic_reticulum] + 0.0116948 prot_P70691 [cytoplasm] + Uridine-5'-Diphosphate-Glucuronate [endoplasmic_reticulum] -> atorvastatin-acyl-glucuronide / G2 [endoplasmic_reticulum] + Uridine Diphosphate [endoplasmic_reticulum]
   Genes: Ugt1a2

Subsystem: Drug metabolism